A KEGG organism pathway
Organism: Psychromonas ingrahamii (Prokaryotes > Bacteria > other Gammaproteobacteria > Psychromonas)
Derived from the reference map by orthology, which does not show that the pathway is active here.

Reaction sequence 1:
(1) Pyruvate => (S)-2-Acetolactate. (S)-2-Acetolactate + CO2 <=> 2 Pyruvate (R00226, EC 2.2.1.6). Catalysed by acetolactate synthase I/II/III large subunit: Ping_0348, Ping_3430; acetolactate synthase I/III small subunit: Ping_3431; acetolactate synthase II small subunit: Ping_0347.
(2) (S)-2-Acetolactate <=> 3-Hydroxy-3-methyl-2-oxobutanoic acid (R05071, EC 1.1.1.86). Catalysed by ketol-acid reductoisomerase: Ping_0853.
(3) 3-Hydroxy-3-methyl-2-oxobutanoic acid => (R)-2,3-Dihydroxy-3-methylbutanoate. (R)-2,3-Dihydroxy-3-methylbutanoate + NADP+ <=> 3-Hydroxy-3-methyl-2-oxobutanoic acid + NADPH + H+ (R04440, EC 1.1.1.86). Catalysed by ketol-acid reductoisomerase: Ping_0853.
* Alternative to steps 2-3: (S)-2-Acetolactate => (R)-2,3-Dihydroxy-3-methylbutanoate. (R)-2,3-Dihydroxy-3-methylbutanoate + NADP+ <=> (S)-2-Acetolactate + NADPH + H+ (R04439, EC 1.1.1.86). Catalysed by ketol-acid reductoisomerase: Ping_0853.
(4) (R)-2,3-Dihydroxy-3-methylbutanoate => 3-Methyl-2-oxobutanoic acid. (R)-2,3-Dihydroxy-3-methylbutanoate <=> 3-Methyl-2-oxobutanoic acid + H2O (R04441, EC 4.2.1.9). Catalysed by dihydroxy-acid dehydratase: Ping_0346, Ping_2151.
(5) 3-Methyl-2-oxobutanoic acid <=> L-Valine. L-Valine + 2-Oxoglutarate <=> 3-Methyl-2-oxobutanoic acid + L-Glutamate (R01214, EC 2.6.1.42). Catalysed by branched-chain amino acid aminotransferase: Ping_2596.
(6) New starting compound: 2-Oxobutanoate => (S)-2-Aceto-2-hydroxybutanoate. Pyruvate + 2-Oxobutanoate <=> (S)-2-Aceto-2-hydroxybutanoate + CO2 (R08648, EC 2.2.1.6). Catalysed by acetolactate synthase I/II/III large subunit: Ping_0348, Ping_3430; acetolactate synthase I/III small subunit: Ping_3431; acetolactate synthase II small subunit: Ping_0347.
(7) (S)-2-Aceto-2-hydroxybutanoate <=> (R)-3-Hydroxy-3-methyl-2-oxopentanoate (R05069, EC 1.1.1.86). Catalysed by ketol-acid reductoisomerase: Ping_0853.
(8) (R)-3-Hydroxy-3-methyl-2-oxopentanoate => (R)-2,3-Dihydroxy-3-methylpentanoate. (R)-2,3-Dihydroxy-3-methylpentanoate + NADP+ <=> (R)-3-Hydroxy-3-methyl-2-oxopentanoate + NADPH + H+ (R05068, EC 1.1.1.86). Catalysed by ketol-acid reductoisomerase: Ping_0853.
(9) (R)-2,3-Dihydroxy-3-methylpentanoate => (S)-3-Methyl-2-oxopentanoic acid. (R)-2,3-Dihydroxy-3-methylpentanoate <=> (S)-3-Methyl-2-oxopentanoic acid + H2O (R05070, EC 4.2.1.9). Catalysed by dihydroxy-acid dehydratase: Ping_0346, Ping_2151.
(10) (S)-3-Methyl-2-oxopentanoic acid <=> L-Isoleucine. L-Isoleucine + 2-Oxoglutarate <=> (S)-3-Methyl-2-oxopentanoic acid + L-Glutamate (R02199, EC 2.6.1.42). Catalysed by branched-chain amino acid aminotransferase: Ping_2596.

Reaction sequence 2:
(1) L-Aspartate => 4-Phospho-L-aspartate. ATP + L-Aspartate <=> ADP + 4-Phospho-L-aspartate (R00480, EC 2.7.2.4). Catalysed by aspartate kinase: Ping_3379; bifunctional aspartokinase / homoserine dehydrogenase 1: Ping_1275.
(2) 4-Phospho-L-aspartate => L-Aspartate 4-semialdehyde. L-Aspartate 4-semialdehyde + Orthophosphate + NADP+ <=> 4-Phospho-L-aspartate + NADPH + H+ (R02291, EC 1.2.1.11). Catalysed by aspartate-semialdehyde dehydrogenase: Ping_1993, Ping_3206.
(3) L-Aspartate 4-semialdehyde => (2S,4S)-4-Hydroxy-2,3,4,5-tetrahydrodipicolinate. L-Aspartate 4-semialdehyde + Pyruvate <=> (2S,4S)-4-Hydroxy-2,3,4,5-tetrahydrodipicolinate + H2O (R10147, EC 4.3.3.7). Catalysed by 4-hydroxy-tetrahydrodipicolinate synthase: Ping_1860.
(4) (2S,4S)-4-Hydroxy-2,3,4,5-tetrahydrodipicolinate => 2,3,4,5-Tetrahydrodipicolinate. 2,3,4,5-Tetrahydrodipicolinate + NAD+ + H2O <=> (2S,4S)-4-Hydroxy-2,3,4,5-tetrahydrodipicolinate + NADH + H+ (R04198, EC 1.17.1.8). Catalysed by 4-hydroxy-tetrahydrodipicolinate reductase: Ping_3648. Alternatively: 2,3,4,5-Tetrahydrodipicolinate + NADP+ + H2O <=> (2S,4S)-4-Hydroxy-2,3,4,5-tetrahydrodipicolinate + NADPH + H+ (R04199, EC 1.17.1.8). Catalysed by 4-hydroxy-tetrahydrodipicolinate reductase: Ping_3648.
(5) 2,3,4,5-Tetrahydrodipicolinate => N-Succinyl-2-L-amino-6-oxoheptanedioate. Succinyl-CoA + 2,3,4,5-Tetrahydrodipicolinate + H2O <=> CoA + N-Succinyl-2-L-amino-6-oxoheptanedioate (R04365, EC 2.3.1.117). Catalysed by 2,3,4,5-tetrahydropyridine-2,6-dicarboxylate N-succinyltransferase: Ping_1052.
(6) N-Succinyl-2-L-amino-6-oxoheptanedioate => N-Succinyl-LL-2,6-diaminoheptanedioate. N-Succinyl-LL-2,6-diaminoheptanedioate + 2-Oxoglutarate <=> N-Succinyl-2-L-amino-6-oxoheptanedioate + L-Glutamate (R04475, EC 2.6.1.17). Catalysed by acetylornithine/N-succinyldiaminopimelate aminotransferase: Ping_3616.
(7) N-Succinyl-LL-2,6-diaminoheptanedioate => LL-2,6-Diaminoheptanedioate. N-Succinyl-LL-2,6-diaminoheptanedioate + H2O <=> Succinate + LL-2,6-Diaminoheptanedioate (R02734, EC 3.5.1.18). Catalysed by succinyl-diaminopimelate desuccinylase: Ping_2443.
(8) LL-2,6-Diaminoheptanedioate <=> meso-2,6-Diaminoheptanedioate (R02735, EC 5.1.1.7). Catalysed by diaminopimelate epimerase: Ping_0040, Ping_3334.
(9) meso-2,6-Diaminoheptanedioate => L-Lysine. meso-2,6-Diaminoheptanedioate <=> L-Lysine + CO2 (R00451, EC 4.1.1.20). Catalysed by diaminopimelate decarboxylase: Ping_0041.

Reaction sequence 3:
(1) 5-Phospho-alpha-D-ribose 1-diphosphate => 1-(5-Phospho-D-ribosyl)-ATP. 1-(5-Phospho-D-ribosyl)-ATP + Diphosphate <=> ATP + 5-Phospho-alpha-D-ribose 1-diphosphate (R01071, EC 2.4.2.17). Catalysed by ATP phosphoribosyltransferase: Ping_1657.
(2) 1-(5-Phospho-D-ribosyl)-ATP => Phosphoribosyl-AMP. 1-(5-Phospho-D-ribosyl)-ATP + H2O <=> Phosphoribosyl-AMP + Diphosphate (R04035, EC 3.6.1.31). Catalysed by phosphoribosyl-AMP cyclohydrolase / phosphoribosyl-ATP pyrophosphohydrolase: Ping_1646.
(3) Phosphoribosyl-AMP => 5-(5-Phospho-D-ribosylaminoformimino)-1-(5-phosphoribosyl)-imidazole-4-carboxamide. Phosphoribosyl-AMP + H2O <=> 5-(5-Phospho-D-ribosylaminoformimino)-1-(5-phosphoribosyl)-imidazole-4-carboxamide (R04037, EC 3.5.4.19). Catalysed by phosphoribosyl-AMP cyclohydrolase / phosphoribosyl-ATP pyrophosphohydrolase: Ping_1646.
(4) 5-(5-Phospho-D-ribosylaminoformimino)-1-(5-phosphoribosyl)-imidazole-4-carboxamide <=> N-(5'-Phospho-D-1'-ribulosylformimino)-5-amino-1-(5''-phospho-D-ribosyl)-4-imidazolecarboxamide (R04640, EC 5.3.1.16). Catalysed by phosphoribosylformimino-5-aminoimidazole carboxamide ribotide isomerase: Ping_1652.
(5) N-(5'-Phospho-D-1'-ribulosylformimino)-5-amino-1-(5''-phospho-D-ribosyl)-4-imidazolecarboxamide => D-erythro-1-(Imidazol-4-yl)glycerol 3-phosphate. N-(5'-Phospho-D-1'-ribulosylformimino)-5-amino-1-(5''-phospho-D-ribosyl)-4-imidazolecarboxamide + L-Glutamine <=> D-erythro-1-(Imidazol-4-yl)glycerol 3-phosphate + 1-(5'-Phosphoribosyl)-5-amino-4-imidazolecarboxamide + L-Glutamate (R04558, EC 4.3.2.10). Catalysed by imidazole glycerol-phosphate synthase subunit HisF: Ping_1647; imidazole glycerol-phosphate synthase subunit HisH: Ping_1653.
(6) D-erythro-1-(Imidazol-4-yl)glycerol 3-phosphate => 3-(Imidazol-4-yl)-2-oxopropyl phosphate. D-erythro-1-(Imidazol-4-yl)glycerol 3-phosphate <=> 3-(Imidazol-4-yl)-2-oxopropyl phosphate + H2O (R03457, EC 4.2.1.19). Catalysed by imidazoleglycerol-phosphate dehydratase / histidinol-phosphatase: Ping_1654.
(7) 3-(Imidazol-4-yl)-2-oxopropyl phosphate => L-Histidinol phosphate. L-Histidinol phosphate + 2-Oxoglutarate <=> 3-(Imidazol-4-yl)-2-oxopropyl phosphate + L-Glutamate (R03243, EC 2.6.1.9). Catalysed by histidinol-phosphate aminotransferase: Ping_1116, Ping_1655.
(8) L-Histidinol phosphate => L-Histidinol. L-Histidinol phosphate + H2O <=> L-Histidinol + Orthophosphate (R03013, EC 3.1.3.15). Catalysed by imidazoleglycerol-phosphate dehydratase / histidinol-phosphatase: Ping_1654; histidinol-phosphatase: Ping_3161.
(9) L-Histidinol => L-Histidinal. L-Histidinol + NAD+ <=> L-Histidinal + NADH + H+ (R03012, EC 1.1.1.23). Catalysed by histidinol dehydrogenase: Ping_1656.
(10) L-Histidinal => L-Histidine. L-Histidinal + H2O + NAD+ <=> L-Histidine + NADH + H+ (R01163, EC 1.1.1.23). Catalysed by histidinol dehydrogenase: Ping_1656.

Reaction sequence 4:
(1) Phosphoenolpyruvate + D-Erythrose 4-phosphate => 2-Dehydro-3-deoxy-D-arabino-heptonate 7-phosphate. Phosphoenolpyruvate + D-Erythrose 4-phosphate + H2O <=> 2-Dehydro-3-deoxy-D-arabino-heptonate 7-phosphate + Orthophosphate (R01826, EC 2.5.1.54). Catalysed by 3-deoxy-7-phosphoheptulonate synthase: Ping_0286, Ping_1478, Ping_1726.
(2) 2-Dehydro-3-deoxy-D-arabino-heptonate 7-phosphate => 3-Dehydroquinate. 2-Dehydro-3-deoxy-D-arabino-heptonate 7-phosphate <=> 3-Dehydroquinate + Orthophosphate (R03083, EC 4.2.3.4). Catalysed by 3-dehydroquinate synthase: Ping_0164.
(3) 3-Dehydroquinate => 3-Dehydroshikimate. 3-Dehydroquinate <=> 3-Dehydroshikimate + H2O (R03084, EC 4.2.1.10). Catalysed by 3-dehydroquinate dehydratase II: Ping_3121.
(4) 3-Dehydroshikimate => Shikimate. Shikimate + NADP+ <=> 3-Dehydroshikimate + NADPH + H+ (R02413, EC 1.1.1.25). Catalysed by shikimate dehydrogenase: Ping_0071, Ping_3002.
(5) Shikimate => Shikimate 3-phosphate. ATP + Shikimate <=> ADP + Shikimate 3-phosphate (R02412, EC 2.7.1.71). Catalysed by shikimate kinase: Ping_0163.
(6) Shikimate 3-phosphate => 5-O-(1-Carboxyvinyl)-3-phosphoshikimate. Phosphoenolpyruvate + Shikimate 3-phosphate <=> Orthophosphate + 5-O-(1-Carboxyvinyl)-3-phosphoshikimate (R03460, EC 2.5.1.19). Catalysed by 3-phosphoshikimate 1-carboxyvinyltransferase: Ping_1117.
(7) 5-O-(1-Carboxyvinyl)-3-phosphoshikimate => Chorismate. 5-O-(1-Carboxyvinyl)-3-phosphoshikimate <=> Chorismate + Orthophosphate (R01714, EC 4.2.3.5). Catalysed by chorismate synthase: Ping_1018.

Reaction sequence 5:
(1) Chorismate => Anthranilate. Chorismate + Ammonia <=> Anthranilate + Pyruvate + H2O (R00985, EC 4.1.3.27). Catalysed by anthranilate synthase component I: Ping_1060; anthranilate synthase component II: Ping_1059. Alternatively: Chorismate + L-Glutamine <=> Anthranilate + Pyruvate + L-Glutamate (R00986, EC 4.1.3.27). Catalysed by anthranilate synthase component I: Ping_1060; anthranilate synthase component II: Ping_1059.
(2) Anthranilate => N-(5-Phospho-D-ribosyl)anthranilate. N-(5-Phospho-D-ribosyl)anthranilate + Diphosphate <=> Anthranilate + 5-Phospho-alpha-D-ribose 1-diphosphate (R01073, EC 2.4.2.18). Catalysed by anthranilate phosphoribosyltransferase: Ping_1058.
(3) N-(5-Phospho-D-ribosyl)anthranilate <=> 1-(2-Carboxyphenylamino)-1-deoxy-D-ribulose 5-phosphate (R03509, EC 5.3.1.24). Catalysed by indole-3-glycerol phosphate synthase / phosphoribosylanthranilate isomerase: Ping_1057.
(4) 1-(2-Carboxyphenylamino)-1-deoxy-D-ribulose 5-phosphate => Indoleglycerol phosphate. 1-(2-Carboxyphenylamino)-1-deoxy-D-ribulose 5-phosphate <=> Indoleglycerol phosphate + CO2 + H2O (R03508, EC 4.1.1.48). Catalysed by indole-3-glycerol phosphate synthase / phosphoribosylanthranilate isomerase: Ping_1057.
(5) Indoleglycerol phosphate => L-Tryptophan. L-Serine + Indoleglycerol phosphate <=> L-Tryptophan + D-Glyceraldehyde 3-phosphate + H2O (R02722, EC 4.2.1.20). Catalysed by tryptophan synthase alpha chain: Ping_1055; tryptophan synthase beta chain: Ping_1056.

Reaction sequence 6:
(1) Glycerone phosphate <=> D-Glyceraldehyde 3-phosphate. D-Glyceraldehyde 3-phosphate <=> Glycerone phosphate (R01015, EC 5.3.1.1). Catalysed by triosephosphate isomerase (TIM): Ping_2199.
(2) D-Glyceraldehyde 3-phosphate <=> 3-Phospho-D-glyceroyl phosphate. D-Glyceraldehyde 3-phosphate + Orthophosphate + NAD+ <=> 3-Phospho-D-glyceroyl phosphate + NADH + H+ (R01061, EC 1.2.1.12). Catalysed by glyceraldehyde 3-phosphate dehydrogenase (phosphorylating): Ping_2004, Ping_2367.
(3) 3-Phospho-D-glyceroyl phosphate <=> 3-Phospho-D-glycerate. ATP + 3-Phospho-D-glycerate <=> ADP + 3-Phospho-D-glyceroyl phosphate (R01512, EC 2.7.2.3). Catalysed by phosphoglycerate kinase: Ping_0371.
(4) 3-Phospho-D-glycerate <=> 2-Phospho-D-glycerate. 2-Phospho-D-glycerate <=> 3-Phospho-D-glycerate (R01518, EC 5.4.2.11, 5.4.2.12). Catalysed by 2,3-bisphosphoglycerate-dependent phosphoglycerate mutase: Ping_2320; 2,3-bisphosphoglycerate-independent phosphoglycerate mutase: Ping_3211.
(5) 2-Phospho-D-glycerate <=> Phosphoenolpyruvate. 2-Phospho-D-glycerate <=> Phosphoenolpyruvate + H2O (R00658, EC 4.2.1.11). Catalysed by enolase 1/2/3: Ping_0669.
(6) Phosphoenolpyruvate => Pyruvate. ATP + Pyruvate <=> ADP + Phosphoenolpyruvate (R00200, EC 2.7.1.40). Catalysed by pyruvate kinase: Ping_2361, Ping_2879.

Reaction sequence 7:
(1) L-Aspartate => 4-Phospho-L-aspartate. Reaction R00480 (Ping_3379, Ping_1275), as in step 1 of reaction sequence 2.
(2) 4-Phospho-L-aspartate => L-Aspartate 4-semialdehyde. Reaction R02291 (Ping_1993, Ping_3206), as in step 2 of reaction sequence 2.
(3) L-Aspartate 4-semialdehyde => L-Homoserine. L-Homoserine + NAD+ <=> L-Aspartate 4-semialdehyde + NADH + H+ (R01773, EC 1.1.1.3). Catalysed by bifunctional aspartokinase / homoserine dehydrogenase 1: Ping_1275. Alternatively: L-Homoserine + NADP+ <=> L-Aspartate 4-semialdehyde + NADPH + H+ (R01775, EC 1.1.1.3). Catalysed by bifunctional aspartokinase / homoserine dehydrogenase 1: Ping_1275.
(4) L-Homoserine => O-Phospho-L-homoserine. ATP + L-Homoserine <=> ADP + O-Phospho-L-homoserine (R01771, EC 2.7.1.39). Catalysed by homoserine kinase: Ping_1276.
(5) O-Phospho-L-homoserine => L-Threonine. O-Phospho-L-homoserine + H2O <=> L-Threonine + Orthophosphate (R01466, EC 4.2.3.1). Catalysed by threonine synthase: Ping_1277.

Reaction sequence 8:
(1) L-Glutamate => N-Acetyl-L-glutamate. Acetyl-CoA + L-Glutamate <=> CoA + N-Acetyl-L-glutamate (R00259, EC 2.3.1.1). Catalysed by argininosuccinate lyase / amino-acid N-acetyltransferase: Ping_0232; amino-acid N-acetyltransferase: Ping_0872.
(2) N-Acetyl-L-glutamate => N-Acetyl-L-glutamate 5-phosphate. ATP + N-Acetyl-L-glutamate <=> ADP + N-Acetyl-L-glutamate 5-phosphate (R02649, EC 2.7.2.8). Catalysed by acetylglutamate kinase: Ping_0229.
(3) N-Acetyl-L-glutamate 5-phosphate => N-Acetyl-L-glutamate 5-semialdehyde. N-Acetyl-L-glutamate 5-semialdehyde + Orthophosphate + NADP+ <=> N-Acetyl-L-glutamate 5-phosphate + NADPH + H+ (R03443, EC 1.2.1.38). Catalysed by N-acetyl-gamma-glutamyl-phosphate reductase: Ping_0228.
(4) N-Acetyl-L-glutamate 5-semialdehyde => N-Acetylornithine. N-Acetylornithine + 2-Oxoglutarate <=> N-Acetyl-L-glutamate 5-semialdehyde + L-Glutamate (R02283, EC 2.6.1.11). Catalysed by acetylornithine/N-succinyldiaminopimelate aminotransferase: Ping_3616.
(5) N-Acetylornithine => L-Ornithine. N-Acetylornithine + H2O <=> Acetate + L-Ornithine (R00669, EC 3.5.1.16). Catalysed by acetylornithine deacetylase: Ping_0227.

Reaction sequence 9:
(1) D-Fructose 6-phosphate + D-Glyceraldehyde 3-phosphate <=> D-Erythrose 4-phosphate + D-Xylulose 5-phosphate (R01067, EC 2.2.1.1). Catalysed by transketolase: Ping_0339.
(2) D-Erythrose 4-phosphate + D-Fructose 6-phosphate <=> Sedoheptulose 7-phosphate + D-Glyceraldehyde 3-phosphate. Sedoheptulose 7-phosphate + D-Glyceraldehyde 3-phosphate <=> D-Erythrose 4-phosphate + D-Fructose 6-phosphate (R08575, EC 2.2.1.2). Catalysed by transaldolase: Ping_0086, Ping_2054.
(3) Sedoheptulose 7-phosphate + D-Glyceraldehyde 3-phosphate <=> D-Ribose 5-phosphate + D-Xylulose 5-phosphate (R01641, EC 2.2.1.1). Catalysed by transketolase: Ping_0339.
(4) D-Xylulose 5-phosphate <=> D-Ribulose 5-phosphate. D-Ribulose 5-phosphate <=> D-Xylulose 5-phosphate (R01529, EC 5.1.3.1). Catalysed by ribulose-phosphate 3-epimerase: Ping_0167.
(5) D-Ribulose 5-phosphate <=> D-Ribose 5-phosphate. D-Ribose 5-phosphate <=> D-Ribulose 5-phosphate (R01056, EC 5.3.1.6). Catalysed by ribose 5-phosphate isomerase A: Ping_0601; ribose 5-phosphate isomerase B: Ping_3554.

Reaction sequence 10:
(1) 3-Phospho-D-glycerate <=> 3-Phosphonooxypyruvate. 3-Phospho-D-glycerate + NAD+ <=> 3-Phosphonooxypyruvate + NADH + H+ (R01513, EC 1.1.1.95). Catalysed by D-3-phosphoglycerate dehydrogenase / 2-oxoglutarate reductase: Ping_0600.
(2) 3-Phosphonooxypyruvate <=> O-Phospho-L-serine. O-Phospho-L-serine + 2-Oxoglutarate <=> 3-Phosphonooxypyruvate + L-Glutamate (R04173, EC 2.6.1.52). Catalysed by phosphoserine aminotransferase: Ping_0508, Ping_1115.
(3) O-Phospho-L-serine => L-Serine. O-Phospho-L-serine + H2O <=> L-Serine + Orthophosphate (R00582, EC 3.1.3.3). Catalysed by phosphoserine phosphatase: Ping_2446.

Reaction sequence 11:
(1) Chorismate <=> Prephenate (R01715, EC 5.4.99.5). Catalysed by chorismate mutase / prephenate dehydrogenase: Ping_0287.
(2) Prephenate => Phenylpyruvate. Prephenate <=> Phenylpyruvate + H2O + CO2 (R01373, EC 4.2.1.51). Catalysed by prephenate dehydratase: Ping_0627.
(3) Phenylpyruvate => L-Phenylalanine. L-Phenylalanine + 2-Oxoglutarate <=> Phenylpyruvate + L-Glutamate (R00694, EC 2.6.1.57, 2.6.1.9). Catalysed by histidinol-phosphate aminotransferase: Ping_1116, Ping_1655; aromatic-amino-acid transaminase: Ping_1976.

Reaction sequence 12:
(1) Chorismate => Prephenate. Reaction R01715 (Ping_0287), as in step 1 of reaction sequence 11.
(2) Prephenate => 3-(4-Hydroxyphenyl)pyruvate. Prephenate + NAD+ <=> 3-(4-Hydroxyphenyl)pyruvate + CO2 + NADH + H+ (R01728, EC 1.3.1.12). Catalysed by chorismate mutase / prephenate dehydrogenase: Ping_0287.
(3) 3-(4-Hydroxyphenyl)pyruvate => L-Tyrosine. L-Tyrosine + 2-Oxoglutarate <=> 3-(4-Hydroxyphenyl)pyruvate + L-Glutamate (R00734, EC 2.6.1.57, 2.6.1.9). Catalysed by histidinol-phosphate aminotransferase: Ping_1116, Ping_1655; aromatic-amino-acid transaminase: Ping_1976.

Reaction sequence 13:
(1) Oxaloacetate + Acetyl-CoA => Citrate. Citrate + CoA <=> Acetyl-CoA + H2O + Oxaloacetate (R00351, EC 2.3.3.1, 2.3.3.5). Catalysed by citrate synthase: Ping_2257, Ping_2617; 2-methylcitrate synthase: Ping_1868.
(2) Citrate => Isocitrate. Citrate <=> cis-Aconitate + H2O (R01325, EC 4.2.1.3). Catalysed by aconitate hydratase: Ping_2120; aconitate hydratase 2 / 2-methylisocitrate dehydratase: Ping_2899. Then: Isocitrate <=> cis-Aconitate + H2O (R01900, EC 4.2.1.3). Catalysed by aconitate hydratase: Ping_2120; aconitate hydratase 2 / 2-methylisocitrate dehydratase: Ping_2899. Alternatively: Citrate <=> Isocitrate (R01324, EC 4.2.1.3). Catalysed by aconitate hydratase: Ping_2120; aconitate hydratase 2 / 2-methylisocitrate dehydratase: Ping_2899.
(3) Isocitrate => 2-Oxoglutarate. Isocitrate + NADP+ <=> Oxalosuccinate + NADPH + H+ (R01899, EC 1.1.1.42). Catalysed by isocitrate dehydrogenase: Ping_0983. Then: Oxalosuccinate <=> 2-Oxoglutarate + CO2 (R00268, EC 1.1.1.42). Catalysed by isocitrate dehydrogenase: Ping_0983. Alternatively: Isocitrate + NADP+ <=> 2-Oxoglutarate + CO2 + NADPH + H+ (R00267, EC 1.1.1.42). Catalysed by isocitrate dehydrogenase: Ping_0983.

Reaction sequence 14:
(1) L-Glutamate => L-Glutamyl 5-phosphate. ATP + L-Glutamate <=> ADP + L-Glutamyl 5-phosphate (R00239, EC 2.7.2.11). Catalysed by glutamate 5-kinase: Ping_2635, Ping_2953.
(2) L-Glutamyl 5-phosphate => L-Glutamate 5-semialdehyde. L-Glutamate 5-semialdehyde + Orthophosphate + NADP+ <=> L-Glutamyl 5-phosphate + NADPH + H+ (R03313, EC 1.2.1.41). Catalysed by glutamate-5-semialdehyde dehydrogenase: Ping_2952.
(3) L-Glutamate 5-semialdehyde => (S)-1-Pyrroline-5-carboxylate. L-Glutamate 5-semialdehyde <=> (S)-1-Pyrroline-5-carboxylate + H2O (R03314). Non-enzymatic.
(4) (S)-1-Pyrroline-5-carboxylate => L-Proline. L-Proline + NADP+ <=> (S)-1-Pyrroline-5-carboxylate + NADPH + H+ (R01251, EC 1.5.1.2). Catalysed by pyrroline-5-carboxylate reductase: Ping_3041.

Reaction sequence 15:
(1) Carbamoyl phosphate + L-Ornithine => L-Citrulline. Carbamoyl phosphate + L-Ornithine <=> Orthophosphate + L-Citrulline (R01398, EC 2.1.3.3). Catalysed by ornithine carbamoyltransferase: Ping_0230.
(2) L-Citrulline + L-Aspartate => N-(L-Arginino)succinate. ATP + L-Citrulline + L-Aspartate <=> AMP + Diphosphate + N-(L-Arginino)succinate (R01954, EC 6.3.4.5). Catalysed by argininosuccinate synthase: Ping_0231.
(3) N-(L-Arginino)succinate => L-Arginine + Fumarate. N-(L-Arginino)succinate <=> Fumarate + L-Arginine (R01086, EC 4.3.2.1). Catalysed by argininosuccinate lyase / amino-acid N-acetyltransferase: Ping_0232.

Reaction sequence 16:
(1) L-Serine => O-Acetyl-L-serine. L-Serine + Acetyl-CoA <=> O-Acetyl-L-serine + CoA (R00586, EC 2.3.1.30). Catalysed by serine O-acetyltransferase: Ping_3299.
(2) O-Acetyl-L-serine + Hydrogen sulfide => L-Cysteine. O-Acetyl-L-serine + Hydrogen sulfide <=> L-Cysteine + Acetate (R00897, EC 2.5.1.47). Catalysed by cysteine synthase: Ping_2438.

Reaction sequence 17 (genes listed for only part of it):
(1) L-Aspartate => 4-Phospho-L-aspartate. Reaction R00480 (Ping_3379, Ping_1275), as in step 1 of reaction sequence 2.
(2) 4-Phospho-L-aspartate => L-Aspartate 4-semialdehyde. Reaction R02291 (Ping_1993, Ping_3206), as in step 2 of reaction sequence 2.
(3) L-Aspartate 4-semialdehyde => L-Homoserine. Reaction R01773 (Ping_1275), as in step 3 of reaction sequence 7. Alternatively: Reaction R01775 (Ping_1275), as in step 3 of reaction sequence 7.
(4) L-Homoserine => O-Succinyl-L-homoserine. Succinyl-CoA + L-Homoserine <=> CoA + O-Succinyl-L-homoserine (R01777, EC 2.3.1.46). Catalysed by homoserine O-succinyltransferase/O-acetyltransferase: Ping_0112.
(5) O-Succinyl-L-homoserine => L-Cystathionine. Reaction R03260. No gene is listed for this step.
(6) From the product of step 3: L-Homoserine => O-Phospho-L-homoserine. Reaction R01771 (Ping_1276), as in step 4 of reaction sequence 7.
(7) O-Phospho-L-homoserine => L-Cystathionine. Reaction R13363. No gene is listed for this step.
(8) L-Cystathionine => L-Homocysteine. L-Cystathionine + H2O <=> L-Homocysteine + Ammonia + Pyruvate (R01286, EC 4.4.1.13). Catalysed by cysteine-S-conjugate beta-lyase: Ping_0683.
(9) L-Homocysteine => L-Methionine. 5-Methyltetrahydrofolate + L-Homocysteine <=> Tetrahydrofolate + L-Methionine (R00946, EC 2.1.1.13). Catalysed by 5-methyltetrahydrofolate--homocysteine methyltransferase: Ping_0113. Alternatively: 5-Methyltetrahydropteroyltri-L-glutamate + L-Homocysteine <=> Tetrahydropteroyltri-L-glutamate + L-Methionine (R04405, EC 2.1.1.14). Catalysed by 5-methyltetrahydropteroyltriglutamate--homocysteine methyltransferase: Ping_3386.

Reaction sequence 18 (genes listed for only part of it):
(1) Pyruvate => (R)-2-Methylmalate. Reaction R07399. No gene is listed for this step.
(2) (R)-2-Methylmalate => 2-Methylmaleate. (R)-2-Methylmalate <=> 2-Methylmaleate + H2O (R03896, EC 4.2.1.35). Catalysed by 3-isopropylmalate/(R)-2-methylmalate dehydratase large subunit: Ping_1669; 3-isopropylmalate/(R)-2-methylmalate dehydratase small subunit: Ping_1670.
(3) 2-Methylmaleate => D-erythro-3-Methylmalate. 2-Methylmaleate + H2O <=> D-erythro-3-Methylmalate (R03898, EC 4.2.1.35). Catalysed by 3-isopropylmalate/(R)-2-methylmalate dehydratase large subunit: Ping_1669; 3-isopropylmalate/(R)-2-methylmalate dehydratase small subunit: Ping_1670.
(4) D-erythro-3-Methylmalate => 2-Oxobutanoate. 2-Oxobutanoate + CO2 + NADH + H+ <=> D-erythro-3-Methylmalate + NAD+ (R00994, EC 1.1.1.85). Catalysed by 3-isopropylmalate dehydrogenase: Ping_2229.

Reaction sequence 19 (genes listed for only part of it):
(1) L-Methionine => S-Adenosyl-L-methionine. Orthophosphate + Diphosphate + S-Adenosyl-L-methionine <=> ATP + L-Methionine + H2O (R00177, EC 2.5.1.6). Catalysed by S-adenosylmethionine synthetase: Ping_3227.
(2) S-Adenosyl-L-methionine => S-Adenosyl-L-homocysteine. Reaction R10404. No gene is listed for this step.
(3) S-Adenosyl-L-homocysteine => S-Ribosyl-L-homocysteine. S-Adenosyl-L-homocysteine + H2O <=> S-Ribosyl-L-homocysteine + Adenine (R00194, EC 3.2.2.9). Catalysed by adenosylhomocysteine nucleosidase: Ping_0920.
(4) S-Ribosyl-L-homocysteine => L-Homocysteine. S-Ribosyl-L-homocysteine <=> (S)-4,5-Dihydroxypentane-2,3-dione + L-Homocysteine (R01291, EC 4.4.1.21). Catalysed by S-ribosylhomocysteine lyase: Ping_3371.
(5) L-Homocysteine => L-Cystathionine. Reaction R10305. No gene is listed for this step.
(6) L-Cystathionine => L-Cysteine. Reaction R01001. No gene is listed for this step.

Reaction sequence 20 (genes listed for only part of it):
(1) D-Ribulose 5-phosphate + Formaldehyde <=> D-arabino-Hex-3-ulose 6-phosphate. Reaction R05338. No gene is listed for this step.
(2) D-arabino-Hex-3-ulose 6-phosphate <=> D-Fructose 6-phosphate. Reaction R05339. No gene is listed for this step.
(3) D-Fructose 6-phosphate <=> D-Fructose 1,6-bisphosphate. ATP + D-Fructose 6-phosphate <=> ADP + D-Fructose 1,6-bisphosphate (R00756, EC 2.7.1.11). Catalysed by 6-phosphofructokinase 1: Ping_0591, Ping_1316.
(4) D-Fructose 1,6-bisphosphate <=> D-Glyceraldehyde 3-phosphate. D-Fructose 1,6-bisphosphate <=> Glycerone phosphate + D-Glyceraldehyde 3-phosphate (R01068, EC 4.1.2.13). Catalysed by fructose-bisphosphate aldolase, class I: Ping_2682; fructose-bisphosphate aldolase, class II: Ping_0372.

Further reactions:
* N-Acetyl-L-citrulline => L-Citrulline. N-Acetyl-L-citrulline + H2O <=> Acetate + L-Citrulline (R09107, EC 3.5.1.16). Catalysed by acetylornithine deacetylase: Ping_0227.
* L-Threonine => 2-Oxobutanoate. L-Threonine <=> 2-Oxobutanoate + Ammonia (R00996, EC 4.3.1.19). Catalysed by threonine dehydratase: Ping_3338.
* Prephenate => L-Arogenate. Oxaloacetate + L-Arogenate <=> L-Aspartate + Prephenate (R01731, EC 2.6.1.57). Catalysed by aromatic-amino-acid transaminase: Ping_1976.
* L-Arogenate => L-Phenylalanine. L-Arogenate <=> L-Phenylalanine + H2O + CO2 (R00691, EC 4.2.1.51). Catalysed by prephenate dehydratase: Ping_0627.
* D-Ribose 5-phosphate => 5-Phospho-alpha-D-ribose 1-diphosphate. ATP + D-Ribose 5-phosphate <=> AMP + 5-Phospho-alpha-D-ribose 1-diphosphate (R01049, EC 2.7.6.1). Catalysed by ribose-phosphate pyrophosphokinase: Ping_0911.
* L-Aspartate 4-semialdehyde => L-2,4-Diaminobutanoate. L-Glutamate + L-Aspartate 4-semialdehyde <=> 2-Oxoglutarate + L-2,4-Diaminobutanoate (R06977, EC 2.6.1.76). Catalysed by diaminobutyrate-2-oxoglutarate transaminase: Ping_2287.
* 3-Methyl-2-oxobutanoic acid => alpha-Isopropylmalate. alpha-Isopropylmalate + CoA <=> Acetyl-CoA + 3-Methyl-2-oxobutanoic acid + H2O (R01213, EC 2.3.3.13). Catalysed by 2-isopropylmalate synthase: Ping_0216, Ping_3353.
* alpha-Isopropylmalate => (2R,3S)-3-Isopropylmalate. (2R,3S)-3-Isopropylmalate <=> alpha-Isopropylmalate (R10170, EC 4.2.1.33). Catalysed by 3-isopropylmalate/(R)-2-methylmalate dehydratase large subunit: Ping_1669; 3-isopropylmalate/(R)-2-methylmalate dehydratase small subunit: Ping_1670.
* (2R,3S)-3-Isopropylmalate => 4-Methyl-2-oxopentanoate. (2R,3S)-3-Isopropylmalate + NAD+ <=> 4-Methyl-2-oxopentanoate + CO2 + NADH + H+ (R10052, EC 1.1.1.85). Catalysed by 3-isopropylmalate dehydrogenase: Ping_2229.
* L-Aspartate => L-Asparagine. ATP + L-Aspartate + L-Glutamine + H2O <=> AMP + Diphosphate + L-Asparagine + L-Glutamate (R00578, EC 6.3.5.4). Catalysed by asparagine synthase (glutamine-hydrolysing): Ping_1104, Ping_2657.
* L-Glutamate => L-Glutamine. ATP + L-Glutamate + Ammonia <=> ADP + Orthophosphate + L-Glutamine (R00253, EC 6.3.1.2). Catalysed by glutamine synthetase: Ping_3484, Ping_3485.
* L-Glutamine => L-Glutamate. 2 L-Glutamate + NADP+ <=> L-Glutamine + 2-Oxoglutarate + NADPH + H+ (R00114, EC 1.4.1.13). Catalysed by glutamate synthase (NADPH) large chain: Ping_1007; glutamate synthase (NADPH) small chain: Ping_1008.
* L-Threonine <=> Glycine. L-Threonine <=> Glycine + Acetaldehyde (R00751, EC 4.1.2.48). Catalysed by threonine aldolase: Ping_2292.
* Glycine <=> L-Serine. 5,10-Methylenetetrahydrofolate + Glycine + H2O <=> Tetrahydrofolate + L-Serine (R00945, EC 2.1.2.1). Catalysed by glycine hydroxymethyltransferase: Ping_1438.
* L-Serine => Pyruvate. L-Serine <=> Pyruvate + Ammonia (R00220, EC 4.3.1.17, 4.3.1.19). Catalysed by L-serine dehydratase: Ping_3256; threonine dehydratase: Ping_3338.
* 2-Oxoglutarate <=> L-Glutamate. L-Alanine + 2-Oxoglutarate <=> Pyruvate + L-Glutamate (R00258, EC 2.6.1.2). Catalysed by alanine-synthesizing transaminase: Ping_1475.
* (S)-1-Pyrroline-5-carboxylate => L-Proline. L-Proline + NAD+ <=> (S)-1-Pyrroline-5-carboxylate + NADH + H+ (R01248, EC 1.5.1.2). Catalysed by pyrroline-5-carboxylate reductase: Ping_3041.
* O-Phospho-L-serine => L-Cysteine. O-Phospho-L-serine + Hydrogen sulfide <=> L-Cysteine + Orthophosphate (R07274, EC 2.5.1.47). Catalysed by cysteine synthase: Ping_2438.
* L-Histidinol => L-Histidine. L-Histidinol + 2 NAD+ + H2O <=> L-Histidine + 2 NADH + 2 H+ (R01158, EC 1.1.1.23). Catalysed by histidinol dehydrogenase: Ping_1656.
* L-Leucine <=> 4-Methyl-2-oxopentanoate. L-Leucine + 2-Oxoglutarate <=> 4-Methyl-2-oxopentanoate + L-Glutamate (R01090, EC 2.6.1.42). Catalysed by branched-chain amino acid aminotransferase: Ping_2596.

The pathway described above: Biosynthesis of amino acids - Psychromonas ingrahamii
KEGG pathway pin01230
Class: Pathway map

This map presents a modular architecture of the biosynthesis pathways of twenty amino acids, which may be viewed as consisting of the core part and its extensions. The core part is the KEGG module for conversion of three-carbon compounds from glyceraldehyde-3P to pyruvate, together with the pathways around serine and glycine. This KEGG module is the most conserved one in the KEGG MODULE database and is found in almost all the completely sequenced genomes. The extensions are the pathways containing the reaction modules RM001, RM033, RM032, and RM002 for biosynthesis of branched-chain amino acids (left) and basic amino acids (bottom), and the pathways for biosynthesis of histidine and aromatic amino acids (top right). It is interesting to note that the so-called essential amino acids that cannot be synthesized in human and other organisms generally appear in these extensions. Furthermore, the bottom extension of basic amino acids appears to be most divergent containing multiple pathways for lysine biosynthesis and multiple gene sets for arginine biosynthesis.

Modules complete in this genome:
* Valine/isoleucine biosynthesis, pyruvate => valine / 2-oxobutanoate => isoleucine (M00019)
* Serine biosynthesis, glycerate-3P => serine (M00020)
* Cysteine biosynthesis, serine => cysteine (M00021)
* Shikimate pathway, phosphoenolpyruvate + erythrose-4P => chorismate (M00022)
* Tryptophan biosynthesis, chorismate => tryptophan (M00023)
* Phenylalanine biosynthesis, chorismate => phenylpyruvate => phenylalanine (M00024)
* Tyrosine biosynthesis, chorismate => HPP => tyrosine (M00025)
* Histidine biosynthesis, PRPP => histidine (M00026)
* Ornithine biosynthesis, glutamate => ornithine (M00028)
* Citrate cycle, first carbon oxidation, oxaloacetate => 2-oxoglutarate (M00010)
* Glycolysis, core module involving three-carbon compounds (M00002)
* PRPP biosynthesis, ribose-5P => PRPP (M00005)
* Pentose phosphate pathway, non-oxidative phase, fructose-6P => ribose-5P (M00007)
* Proline biosynthesis, glutamate => proline (M00015)
* Lysine biosynthesis, succinyl-DAP pathway, aspartate => lysine (M00016)
* Threonine biosynthesis, aspartate => homoserine => threonine (M00018)
* Isoleucine biosynthesis, threonine => 2-oxobutanoate => isoleucine (M00570)
* Leucine biosynthesis, 2-oxoisovalerate => 2-oxoisocaproate (M00432)
* Arginine biosynthesis, ornithine => arginine (M00844)
